Aminosugar metabolism in Lactobacillus crispatus JV V01
Subsystem of AGORA2 Lactobacillus crispatus JV V01, a genome-scale metabolic model of Lactobacillus crispatus JV V01, version 2.01. It holds 15 reactions and 21 genes.
Reactions are grouped by the subsystem they have in other AGORA2 strains.

1. UDPglucosamine 4-epimerase (G4E)
   UDP-glucosamine ⇌ UDP-galactosamine  (cytoplasm)
   Genes: HMPREF0506_RS04715

2. UDP-N-Acetylglucosamine Diphosphorylase (UAGDP), EC 2.7.7.23
   N-Acetyl-D-glucosamine 1-phosphate + H+ + UTP → Diphosphate + UDP-N-acetyl-alpha-D-glucosamine(2-)  (cytoplasm)
   Genes: 491076.4.221_5_4.peg

3. UDP-N-acetylglucosamine 2-epimerase (UAG2E), EC 5.1.3.14
   UDP-N-acetyl-alpha-D-glucosamine(2-) ⇌ UDP-N-acetyl-D-mannosamine  (cytoplasm)
   Genes: HMPREF0506_RS01605 or WP_005718581.1

4. beta-1,4-N-acetylmannosaminyltransferase (UACMAMAT), EC 2.4.1.187
   UDP-N-acetyl-D-mannosamine + Undecaprenyl diphospho N-acetyl-glucosamine ⇌ N-Acetyl-beta-D-mannosaminyl-1,4-N-acetyl-D- glucosaminyldiphosphoundecaprenol + H+ + UDP  (cytoplasm)
   Genes: HMPREF0506_RS09435

5. UDP-N-acetyl-D-glucosamine 2-epimerase (Hydrolysis) (UAG2EMA), EC 3.2.1.183, 5.1.3.14, 5.1.3.7
   H2O + UDP-N-acetyl-alpha-D-glucosamine(2-) ⇌ N-acetyl-D-mannosamine + H+ + UDP  (cytoplasm)
   Genes: WP_005718581.1 or HMPREF0506_RS01605

6. N-acetylneuraminate synthase (ACNAMS), EC 2.5.1.56, 4.1.3.19
   N-acetyl-D-mannosamine + H2O + Phosphoenolpyruvate → N-acetylneuraminate + phosphate  (cytoplasm)
   Genes: WP_005720770.1

7. N-Acetylneuraminate lyase (ACNML), EC 4.1.3.3
   N-acetylneuraminate → N-acetyl-D-mannosamine + Pyruvate  (cytoplasm)
   Genes: WP_005719797.1 or HMPREF0506_RS05445 or HMPREF0506_RS05445 or WP_005719797.1

8. N-Acetyl-D-Mannosamine Kinase (AMANK), EC 2.7.1.60
   N-acetyl-D-mannosamine + ATP → N-acetyl-D-mannosamine 6-phosphate(2-) + ADP + H+  (cytoplasm)
   Genes: HMPREF0506_RS05440 or WP_005718934.1

9. N-Acetylneuraminate 9-Phosphate Pyruvate-Lyase (Pyruvate-Phosphorylating) (ACNAM9PL), EC 2.5.1.57
   N-acetyl-D-mannosamine 6-phosphate(2-) + H2O + Phosphoenolpyruvate → N-Acetylneuraminate 9-phosphate + phosphate  (cytoplasm)
   Genes: WP_005720770.1

10. N-acetylmannosamine 6-phosphate epimerase (AMANAPEr), EC 5.1.3.9
   N-acetyl-D-mannosamine 6-phosphate(2-) ⇌ N-acetyl-D-glucosamine 6-phosphate(2-)  (cytoplasm)
   Genes: HMPREF0506_RS05415 or WP_005719787.1

11. N-Acetylglucosamine-6-Phosphate Deacetylase (AGDC), EC 3.5.1.25
   N-acetyl-D-glucosamine 6-phosphate(2-) + H2O → Acetate + D-Glucosamine 6-phosphate  (cytoplasm)
   Genes: WP_005718344.1 or WP_005719786.1 or HMPREF0506_RS05410 or HMPREF0506_RS00905

12. Glucosamine-6-Phosphate Deaminase (G6PDA), EC 3.5.99.6
   D-Glucosamine 6-phosphate + H2O → D-Fructose 6-phosphate + Ammonium  (cytoplasm)
   Genes: WP_005719942.1 or HMPREF0506_RS05920

13. Glutamine-Fructose-6-Phosphate Transaminase (GF6PTA), EC 2.6.1.16
   D-Fructose 6-phosphate + L-glutamine → D-Glucosamine 6-phosphate + L-glutamate  (cytoplasm)
   Genes: 491076.4.1842.peg

14. UDP-N-Acetylglucosamine 4-Epimerase (UAG4E), EC 5.1.3.7
   UDP-N-acetyl-alpha-D-glucosamine(2-) ⇌ UDP-N-acetyl-D-galactosamine(2-)  (cytoplasm)
   Genes: HMPREF0506_RS04715

15. UDP-N-acetylglucosamine 1-carboxyvinyltransferase (EC 2.5.1.7) (UAGCVT_r)
   Phosphoenolpyruvate + UDP-N-acetyl-alpha-D-glucosamine(2-) ⇌ phosphate + UDP-N-acetyl-3-O-(1-carboxyvinyl)-D-glucosamine  (cytoplasm)
   Genes: HMPREF0506_RS01370 or WP_005718495.1

Genes: WP_005720770.1, WP_005719797.1, HMPREF0506_RS05445, WP_005718344.1, WP_005719786.1, HMPREF0506_RS05410, HMPREF0506_RS00905, HMPREF0506_RS05415, WP_005719787.1, HMPREF0506_RS05440, WP_005718934.1, HMPREF0506_RS04715, WP_005719942.1, HMPREF0506_RS05920, 491076.4.1842.peg, HMPREF0506_RS09435, HMPREF0506_RS01605, WP_005718581.1, HMPREF0506_RS01370, WP_005718495.1, 491076.4.221_5_4.peg